One subsystem of M_barkeri_model_iMG746 (PhysiCelldFBA/dfba_sbml_models), a genome-scale metabolic model of an organism or community that the file does not name: 92 reactions and 127 genes.

1. 4 Aminobenzoate mitochondrial transport via symport
   4-Aminobenzoate [extracellular] + H [extracellular] <-> 4-Aminobenzoate [cytoplasm] + H [cytoplasm]

2. R acetoin transport via proton symport
   R-Acetoin [extracellular] + H [extracellular] <-> R-Acetoin [cytoplasm] + H [cytoplasm]

3. acetolactate reversible transport via proton symport
   S-2-Acetolactate [extracellular] + H [extracellular] <-> S-2-Acetolactate [cytoplasm] + H [cytoplasm]

4. Alanine Sodium symporter
   L-Alanine [extracellular] + Sodium [extracellular] <-> L-Alanine [cytoplasm] + Sodium [cytoplasm]
   Genes: Mbar_A2656

5. H exporting ATPase, EC 3.6.3.6
   ATP [cytoplasm] + H2O [cytoplasm] + H [cytoplasm] -> ADP [cytoplasm] + 2 H [extracellular] + Phosphate [cytoplasm]
   Genes: Mbar_A2777 or Mbar_A2778

6. Biotin uptake
   Biotin [extracellular] + H [extracellular] -> Biotin [cytoplasm] + H [cytoplasm]
   Genes: Mbar_A0586

7. Cobinamide transport via ABC system, EC 3.6.3.33
   ATP [cytoplasm] + Cobinamide [extracellular] + H2O [cytoplasm] -> ADP [cytoplasm] + Cobinamide [cytoplasm] + H [cytoplasm] + Phosphate [cytoplasm]
   Genes: Mbar_A2260 and Mbar_A2261 and Mbar_A2262

8. Cob 1 alamin HBI transport via ABC system
   ATP [cytoplasm] + Cob-I-alamin-HBI [extracellular] + H2O [cytoplasm] -> ADP [cytoplasm] + Cob-I-alamin-HBI [cytoplasm] + H [cytoplasm] + Phosphate [cytoplasm]
   Genes: Mbar_A2260 and Mbar_A2261 and Mbar_A2262

9. Cob 1 alamin transport via ABC system, EC 3.6.3.33
   ATP [cytoplasm] + Cob-I-alamin [extracellular] + H2O [cytoplasm] -> ADP [cytoplasm] + Cob-I-alamin [cytoplasm] + H [cytoplasm] + Phosphate [cytoplasm]
   Genes: Mbar_A2260 and Mbar_A2261 and Mbar_A2262

10. Methanethiol Transport
   Methanethiol [extracellular] <-> Methanethiol [cytoplasm]

11. Methane Transport
   methane [extracellular] <-> methane [cytoplasm]

12. CO2 transporter via diffusion
   CO2 [extracellular] <-> CO2 [cytoplasm]

13. cobalt transport inout via permease no H
   Co2 [cytoplasm] <-> Co2 [extracellular]
   Genes: Mbar_A2983 or Mbar_A2809 or Mbar_A2810

14. CO transporter via diffusion
   Carbon-monoxide [cytoplasm] <-> Carbon-monoxide [extracellular]

15. L cysteine reversible transport via proton symport
   L-Cysteine [extracellular] + H [extracellular] <-> L-Cysteine [cytoplasm] + H [cytoplasm]

16. chlorideion transport out via diffusion
   Chloride [extracellular] <-> Chloride [cytoplasm]
   Genes: Mbar_A1823 or Mbar_A2221

17. Cobalt transport via ABC system
   ATP [cytoplasm] + Co2 [extracellular] + H2O [cytoplasm] -> ADP [cytoplasm] + Co2 [cytoplasm] + H [cytoplasm] + Phosphate [cytoplasm]
   Genes: (Mbar_A0584 or Mbar_A0585 or Mbar_A1219 or Mbar_A2149) and (Mbar_A0583 or Mbar_A1216 or Mbar_A1218 or Mbar_A2145 or Mbar_A2148) and (Mbar_A0565 or Mbar_A1217 or Mbar_A2146)

18. Dimethylamine symport
   dimethylamine [extracellular] + H [extracellular] <-> dimethylamine [cytoplasm] + H [cytoplasm]
   Genes: Mbar_A0847 or Mbar_A0848

19. ethanolamine transport inout via proton symport
   Ethanolamine [extracellular] + H [extracellular] <-> Ethanolamine [cytoplasm] + H [cytoplasm]
   Genes: Mbar_A0847 or Mbar_A0848

20. iron II transport via ABC system
   ATP [cytoplasm] + Fe2 [extracellular] + H2O [cytoplasm] -> ADP [cytoplasm] + Fe2 [cytoplasm] + H [cytoplasm] + Phosphate [cytoplasm]
   Genes: (Mbar_A0297 or Mbar_A0509 or Mbar_A1172) and (Mbar_A0510 or Mbar_A1173) and (Mbar_A0513 or Mbar_A0998 or Mbar_A1174 or Mbar_A1286)

21. iron III transport via ABC system, EC 3.6.3.30
   ATP [cytoplasm] + Fe3 [extracellular] + H2O [cytoplasm] -> ADP [cytoplasm] + Fe3 [cytoplasm] + H [cytoplasm] + Phosphate [cytoplasm]
   Genes: (Mbar_A2262 or Mbar_A2394 or Mbar_A2397) and (Mbar_A2261 or Mbar_A2393 or Mbar_A2398) and (Mbar_A2263 or Mbar_A2264 or Mbar_A2271 or Mbar_A2395 or Mbar_A2396)

22. iron III dicitrate transport via ABC system
   ATP [cytoplasm] + 2 Citrate [extracellular] + Fe3 [extracellular] + H2O [cytoplasm] -> ADP [cytoplasm] + 2 Citrate [cytoplasm] + Fe3 [cytoplasm] + H [cytoplasm] + Phosphate [cytoplasm]
   Genes: (Mbar_A1868 or Mbar_A2735) and (Mbar_A1869 or Mbar_A2733) and (Mbar_A1870 or Mbar_A2734 or Mbar_A0466) and (Mbar_A1871 or Mbar_A0467) and (Mbar_A1872 or Mbar_A0465)

23. folate transport via proton simport
   Folate [extracellular] + H [extracellular] <-> Folate [cytoplasm] + H [cytoplasm]

24. Glycoaldehydye reversible transport
   Glycolaldehyde [extracellular] <-> Glycolaldehyde [cytoplasm]

25. D gluconate transport via proton symport reversible
   D-Gluconate [extracellular] + H [extracellular] <-> D-Gluconate [cytoplasm] + H [cytoplasm]

26. L glutamate transport via proton symport reversible
   L-Glutamate [extracellular] + H [extracellular] <-> L-Glutamate [cytoplasm] + H [cytoplasm]

27. Glyceraldehyde facilitated diffusion
   D-Glyceraldehyde [extracellular] <-> D-Glyceraldehyde [cytoplasm]
   Genes: Mbar_A2042

28. Glycine betaine transport via ABC system
   ATP [cytoplasm] + Glycine-betaine [extracellular] + H2O [cytoplasm] -> ADP [cytoplasm] + Glycine-betaine [cytoplasm] + H [cytoplasm] + Phosphate [cytoplasm]
   Genes: Mbar_A2376 and Mbar_A2377 and Mbar_A2378

29. glycerol transport via channel
   Glycerol [cytoplasm] <-> Glycerol [extracellular]
   Genes: Mbar_A2042

30. glycine reversible transport via sodium symport
   Glycine [extracellular] + Sodium [extracellular] <-> Glycine [cytoplasm] + Sodium [cytoplasm]
   Genes: Mbar_A2656

31. H2O transport via diffusion
   H2O [extracellular] <-> H2O [cytoplasm]

32. h2s transport diffusion
   Hydrogen-sulfide [extracellular] <-> Hydrogen-sulfide [cytoplasm]

33. hydrogen transport
   H2 [cytoplasm] <-> H2 [extracellular]

34. HK gastricnon gastric P ATPase and ABC ATPase, EC 3.6.3.10, 3.6.3.12
   ATP [cytoplasm] + H2O [cytoplasm] + potassium [extracellular] -> ADP [cytoplasm] + H [extracellular] + potassium [cytoplasm] + Phosphate [cytoplasm]
   Genes: Mbar_A0708

35. potassium reversible transport via proton symport
   H [extracellular] + potassium [extracellular] <-> H [cytoplasm] + potassium [cytoplasm]
   Genes: (Mbar_A3423 and Mbar_A3429) or Mbar_A0669 or Mbar_A1651 or Mbar_A3424 or Mbar_A3430 or Mbar_A3491

36. Zinc Hydrogen-Potassium antiporter
   H [extracellular] + potassium [extracellular] + Zinc [cytoplasm] <-> H [cytoplasm] + potassium [cytoplasm] + Zinc [extracellular]
   Genes: Mbar_A3267

37. Cadmium Hydrogen-Potassium antiporter
   Cadmium [cytoplasm] + H [extracellular] + potassium [extracellular] <-> Cadmium [extracellular] + H [cytoplasm] + potassium [cytoplasm]
   Genes: Mbar_A3267

38. cadmium transport in via ABC system, EC 3.6.3.46
   ATP [cytoplasm] + Cadmium [extracellular] + H2O [cytoplasm] -> ADP [cytoplasm] + Cadmium [cytoplasm] + H [cytoplasm] + Phosphate [cytoplasm]
   Genes: Mbar_A0343 or Mbar_A3337 or Mbar_A3446

39. cadmium transport out via ABC system, EC 3.6.3.3, 3.6.3.46
   ATP [cytoplasm] + Cadmium [cytoplasm] + H2O [cytoplasm] -> ADP [cytoplasm] + Cadmium [extracellular] + H [cytoplasm] + Phosphate [cytoplasm]
   Genes: Mbar_A0343 or Mbar_A3337 or Mbar_A3446

40. zinc transport via ABC system, EC 3.6.3.5
   ATP [cytoplasm] + H2O [cytoplasm] + Zinc [extracellular] -> ADP [cytoplasm] + H [cytoplasm] + Phosphate [cytoplasm] + Zinc [cytoplasm]
   Genes: Mbar_A0993 and Mbar_A0996 and Mbar_A0995

41. Zinc ABC transporter 2
   ATP [cytoplasm] + H2O [cytoplasm] + Zinc [cytoplasm] -> ADP [cytoplasm] + H [cytoplasm] + Phosphate [cytoplasm] + Zinc [extracellular]
   Genes: Mbar_A0343 or Mbar_A3337 or Mbar_A3446

42. ydroxyphenylacetate transport in via proton symporter
   4-Hydroxyphenylacetate [extracellular] + H [extracellular] <-> 4-Hydroxyphenylacetate [cytoplasm] + H [cytoplasm]

43. L isoleucine reversible transport via proton symport
   H [extracellular] + L-Isoleucine [extracellular] <-> H [cytoplasm] + L-Isoleucine [cytoplasm]
   Genes: Mbar_A2616 and Mbar_A2617

44. indole 3 acetate transport via proton symport
   H [cytoplasm] + Indole-3-acetate [cytoplasm] <-> H [extracellular] + Indole-3-acetate [extracellular]

45. L leucine reversible transport via proton symport
   H [extracellular] + L-Leucine [extracellular] <-> H [cytoplasm] + L-Leucine [cytoplasm]
   Genes: Mbar_A2616 and Mbar_A2617

46. L lysine transport out via proton antiport reversible
   H [extracellular] + L-Lysine [cytoplasm] <-> H [cytoplasm] + L-Lysine [extracellular]
   Genes: Mbar_A3244 or Mbar_A1393

47. Methanol diffusion
   Methanol [extracellular] <-> Methanol [cytoplasm]

48. Monomethylamine symport
   H [extracellular] + monomethylamine [extracellular] <-> H [cytoplasm] + monomethylamine [cytoplasm]
   Genes: Mbar_A0847 or Mbar_A0848

49. manganese transport via ABC system, EC 3.6.3.35
   ATP [cytoplasm] + H2O [cytoplasm] + Mn2 [extracellular] -> ADP [cytoplasm] + H [cytoplasm] + Mn2 [cytoplasm] + Phosphate [cytoplasm]
   Genes: Mbar_A0993 and Mbar_A0996 and Mbar_A0995

50. molybdate transport via ABC system, EC 3.6.3.29
   ATP [cytoplasm] + H2O [cytoplasm] + Molybdate-MoO4 [extracellular] -> ADP [cytoplasm] + H [cytoplasm] + Molybdate-MoO4 [cytoplasm] + Phosphate [cytoplasm]
   Genes: (Mbar_A1557 or Mbar_A2559 or Mbar_A1306) and (Mbar_A2560 or Mbar_A1558 or Mbar_A1307) and (Mbar_A1305 or Mbar_A1556) and Mbar_A1559

51. Nitrogen exchange diffusion
   nitrogen [extracellular] <-> nitrogen [cytoplasm]

52. Nicotinic acid uptake
   Nicotinate [extracellular] -> Nicotinate [cytoplasm]

53. sodium proton antiporter HNA is 11
   H [extracellular] + 2 Sodium [cytoplasm] <-> H [cytoplasm] + 2 Sodium [extracellular]
   Genes: Mbar_A3265 or Mbar_A3078 or Mbar_A3070 or Mbar_A0499

54. ammonia reversible transport
   Ammonium [extracellular] <-> Ammonium [cytoplasm]
   Genes: Mbar_A0157 or Mbar_A0158 or Mbar_A3175

55. NaK exchanging ATPase  1, EC 3.6.3.9
   ATP [cytoplasm] + H2O [cytoplasm] + potassium [extracellular] + Sodium [cytoplasm] -> ADP [cytoplasm] + H [cytoplasm] + potassium [cytoplasm] + Sodium [extracellular] + Phosphate [cytoplasm]
   Genes: Mbar_A1053

56. phenylacetate transport in via proton symporter
   H [extracellular] + Phenylacetic-acid [extracellular] <-> H [cytoplasm] + Phenylacetic-acid [cytoplasm]

57. phosphate transport via ABC system, EC 3.6.3.27
   ATP [cytoplasm] + H2O [cytoplasm] + Phosphate [extracellular] -> ADP [cytoplasm] + H [cytoplasm] + 2 Phosphate [cytoplasm]
   Genes: Mbar_A1780 and Mbar_A1781 and Mbar_A1779 and Mbar_A1778

58. Pantothenate reversible transport via proton symport
   H [extracellular] + R-Pantothenate [extracellular] <-> H [cytoplasm] + R-Pantothenate [cytoplasm]

59. inorganic diphosphatase one proton translocation, EC 3.6.1.1
   H2O [cytoplasm] + Diphosphate [cytoplasm] -> H [extracellular] + 2 Phosphate [cytoplasm]
   Genes: Mbar_A0187

60. L proline transport via ABC system
   ATP [cytoplasm] + H2O [cytoplasm] + L-Proline [extracellular] -> ADP [cytoplasm] + H [cytoplasm] + Phosphate [cytoplasm] + L-Proline [cytoplasm]
   Genes: Mbar_A2376 and Mbar_A2377 and Mbar_A2378

61. pyruvate transport in via proton symport
   H [extracellular] + Pyruvate [extracellular] -> H [cytoplasm] + Pyruvate [cytoplasm]

62. riboflavin transport in via proton symport
   H [extracellular] + Riboflavin [extracellular] -> H [cytoplasm] + Riboflavin [cytoplasm]

63. sulfate transport exchange via proton symport
   H [extracellular] + Sulfite [extracellular] <-> H [cytoplasm] + Sulfite [cytoplasm]

64. sulfate transport in via proton symport
   H [extracellular] + Sulfate [extracellular] -> H [cytoplasm] + Sulfate [cytoplasm]
   Genes: Mbar_A2518

65. sulfate transport via ABC system, EC 3.6.3.25
   ATP [cytoplasm] + H2O [cytoplasm] + Sulfate [extracellular] -> ADP [cytoplasm] + H [cytoplasm] + Phosphate [cytoplasm] + Sulfate [cytoplasm]
   Genes: (Mbar_A1557 or Mbar_A2559 or Mbar_A1306) and (Mbar_A2560 or Mbar_A1558 or Mbar_A1307) and (Mbar_A1305 or Mbar_A1556) and Mbar_A1559

66. thiamine transport via ABC system
   ATP [cytoplasm] + H2O [cytoplasm] + Thiamin [extracellular] -> ADP [cytoplasm] + H [cytoplasm] + Phosphate [cytoplasm] + Thiamin [cytoplasm]

67. Trimethylamine symport
   H [extracellular] + trimethylamine [extracellular] <-> H [cytoplasm] + trimethylamine [cytoplasm]
   Genes: Mbar_A1504

68. thiosulfate transport via ABC system, EC 3.6.3.25
   ATP [cytoplasm] + H2O [cytoplasm] + Thiosulfate [extracellular] -> ADP [cytoplasm] + H [cytoplasm] + Phosphate [cytoplasm] + Thiosulfate [cytoplasm]
   Genes: (Mbar_A1557 or Mbar_A2559 or Mbar_A1306) and (Mbar_A2560 or Mbar_A1558 or Mbar_A1307) and (Mbar_A1305 or Mbar_A1556) and Mbar_A1559

69. unknown cobalamin degradation product diffusion
   unknown-degradation-product-of-cbl1-for-adocbl-HBI-synthesis [extracellular] <-> unknown-degradation-product-of-cbl1-for-adocbl-HBI-synthesis [cytoplasm]

70. unknown riboflavin degradation product diffusion
   unknown-riboflavin-degradation-product [extracellular] <-> unknown-riboflavin-degradation-product [cytoplasm]

71. Urea transport via facilitate diffusion
   Urea [extracellular] <-> Urea [cytoplasm]
   Genes: Mbar_A2042

72. L valine reversible transport via proton symport
   H [extracellular] + L-Valine [extracellular] <-> H [cytoplasm] + L-Valine [cytoplasm]
   Genes: Mbar_A2616 and Mbar_A2617

73. 1,2-Dichloroethane transport
   1,2-Dichloroethane [extracellular] <-> 1,2-Dichloroethane [cytoplasm]

74. Chloroethane transport
   Chloroethane [extracellular] <-> Chloroethane [cytoplasm]

75. Ethylene transport
   Ethylene [extracellular] <-> Ethylene [cytoplasm]

76. Ethane transport
   Ethane [extracellular] <-> Ethane [cytoplasm]

77. Acetate carbonate antiporter
   Acetate [extracellular] + Bicarbonate [cytoplasm] <-> Acetate [cytoplasm] + Bicarbonate [extracellular]

78. biotin transport (ABC)
   ATP [cytoplasm] + Biotin [extracellular] + H2O [cytoplasm] -> ADP [cytoplasm] + Biotin [cytoplasm] + H [cytoplasm] + Phosphate [cytoplasm]
   Genes: Mbar_A0583 and (Mbar_A0584 or Mbar_A0585) and Mbar_A0586

79. Sodium ABC transporter
   ATP [cytoplasm] + H2O [cytoplasm] + Sodium [cytoplasm] -> ADP [cytoplasm] + H [cytoplasm] + Sodium [extracellular] + Phosphate [cytoplasm]
   Genes: Mbar_A3098 and Mbar_A3099 and Mbar_A3100 and Mbar_A3101 and Mbar_A3102 and Mbar_A3103 and Mbar_A3104 and Mbar_A3105 and Mbar_A3106

80. Sodium-translocating pyrophosphatase
   H2O [cytoplasm] + Sodium [cytoplasm] + Diphosphate [cytoplasm] -> H [cytoplasm] + Sodium [extracellular] + 2 Phosphate [cytoplasm]
   Genes: Mbar_A0186

81. Sodium-Proline symporter
   Sodium [extracellular] + L-Proline [extracellular] -> Sodium [cytoplasm] + L-Proline [cytoplasm]
   Genes: Mbar_A1264 or Mbar_A3721

82. Tryptophan import via proton symport
   H [cytoplasm] + L-Tryptophan [cytoplasm] <-> H [extracellular] + L-Tryptophan [extracellular]
   Genes: Mbar_A2825

83. Formate transporter
   Formate [cytoplasm] <-> Formate [extracellular]

84. Dimethyl sulfide Transport
   Dimethyl-sulfide [extracellular] <-> Dimethyl-sulfide [cytoplasm]

85. calcium transport via ABC system, EC 3.6.3, 3.6.3.8
   ATP [cytoplasm] + Calcium [extracellular] + H2O [cytoplasm] -> ADP [cytoplasm] + Calcium [cytoplasm] + H [cytoplasm] + Phosphate [cytoplasm]
   Genes: Mbar_A0500 or Mbar_A0406

86. calcium sodium antiporter
   Calcium [cytoplasm] + Sodium [extracellular] <-> Calcium [extracellular] + Sodium [cytoplasm]
   Genes: Mbar_A2093 or Mbar_A2253

87. Copper transport via ABC system, EC 3.6.3.4
   ATP [cytoplasm] + Cu2 [extracellular] + H2O [cytoplasm] -> ADP [cytoplasm] + Cu2 [cytoplasm] + H [cytoplasm] + Phosphate [cytoplasm]
   Genes: Mbar_A0708

88. Copper export via ATPase, EC 3.6.3, 3.6.3.4
   ATP [cytoplasm] + Cu2 [cytoplasm] + H2O [cytoplasm] -> ADP [cytoplasm] + Cu2 [extracellular] + H [cytoplasm] + Phosphate [cytoplasm]
   Genes: Mbar_A0818 or Mbar_A1889

89. magnesium transport via ABC system, EC 3.6.3.2
   ATP [cytoplasm] + H2O [cytoplasm] + magnesium [extracellular] -> ADP [cytoplasm] + H [cytoplasm] + magnesium [cytoplasm] + Phosphate [cytoplasm]
   Genes: Mbar_A2103

90. magnesium transport inout via permease no H
   magnesium [cytoplasm] <-> magnesium [extracellular]
   Genes: Mbar_A2983 or Mbar_A2809 or Mbar_A2810

91. nickel transport via ABC system, EC 3.6.3.24
   ATP [cytoplasm] + H2O [cytoplasm] + nickel [extracellular] -> ADP [cytoplasm] + H [cytoplasm] + nickel [cytoplasm] + Phosphate [cytoplasm]
   Genes: Mbar_A0473 and Mbar_A0469 and Mbar_A0470 and Mbar_A0471 and Mbar_A0472

92. nickel transport inout via permease no H
   nickel [cytoplasm] <-> nickel [extracellular]
   Genes: Mbar_A2983

Subsystem: Transport